Escherichia_27 (cgj-tang/MAMBO_MCMC_run): Riboflavin metabolism
Organism: an organism or community that the file does not name
7 reactions and 4 genes.
The model file names no subsystems; reactions are grouped by the subsystem or pathway that their identifiers have in BiGG, VMH, KEGG or MetaCyc, so a group may be only a fragment of its pathway.

1. 5-amino-6-(5-phosphoribitylamino)uracil:NADP+ 1'-oxidoreductase, EC 1.1.1.193
   NADP + 5-Amino-6--5-phosphoribitylaminouracil ⇌ NADPH + H+ + 5-Amino-6--5-phosphoribosylaminouracil  (cytosol_0)
   Genes: kb|g.3210.peg.1310

2. ATP:riboflavin 5'-phosphotransferase, EC 2.7.1.26
   ATP + Riboflavin ⇌ ADP + FMN  (cytosol_0)
   Genes: (kb|g.3210.peg.267) and (kb|g.3210.peg.267)

3. ATP:FMN adenylyltransferase, EC 2.7.7.2
   ATP + FMN → PPi + FAD  (cytosol_0)
   Genes: (kb|g.3210.peg.267) and (kb|g.3210.peg.267)

4. GTP 7,8-8,9-dihydrolase (pyrophosphate-forming), EC 3.5.4.25
   3 H2O + GTP → PPi + Formate + H+ + 2,5-Diamino-6-(5'-phosphoribosylamino)-4-pyrimidineone  (cytosol_0)
   Genes: kb|g.3210.peg.58

5. 2,5-Diamino-6-hydroxy-4-(5-phosphoribosylamino)-pyrimidine, EC 3.5.4.26
   H2O + H+ + 2,5-Diamino-6-(5'-phosphoribosylamino)-4-pyrimidineone → NH3 + 5-Amino-6--5-phosphoribosylaminouracil  (cytosol_0)
   Genes: (kb|g.3210.peg.1310) and (kb|g.3210.peg.1310)

6. 3,4-Dihydroxy-2-butanone 4-phosphate synthase, EC 4.1.99.12
   D-Ribulose5-phosphate → Formate + H+ + 3-4-dihydroxy-2-butanone4-phosphate  (cytosol_0)
   Genes: unknown gene and (kb|g.3210.peg.58)

7. 6,7-Dimethyl-8-(1-D-ribityl)lumazine:6,7-dimethyl-8-(1-D-ribityl), EC 2.5.1.78
   4--1-D-Ribitylamino-5-aminouracil + 3-4-dihydroxy-2-butanone4-phosphate ⇌ 2 H2O + Phosphate + H+ + 6-7-Dimethyl-8--1-D-ribityllumazine  (cytosol_0)
   Genes: kb|g.3210.peg.1397

Genes: kb|g.3210.peg.1310, kb|g.3210.peg.267, kb|g.3210.peg.58, kb|g.3210.peg.1397